Exchange and demand reactions in Bacteroides sp.
Subsystem of Bacteroides sp. 3_2_5 (cgj-tang/MAMBO_MCMC_run), a genome-scale metabolic model of Bacteroides sp.. It holds 86 reactions.

Boundary reactions, extracellular, both ways: 4-hydroxybenzoate; acetate; N-acetyl-D-glucosamine; Adenosine; Adenosylcobalamin; L-arabinose; L-argininium(1+); L-asparagine; Biotin; calcium(2+); Cob(I)alamin; L-cysteinylglycine; Citrate; Chloride; Co2+; Cu2+; L-cysteine; Cytidine; 2-deoxyadenosine; Deoxycytidine; laurate; Deoxyguanosine; Fe2+; Fe3+; Formate; D-Galactose; Glycine; Guanosine; proton; Hydrogen; Water; Hydrogen sulfide; Hexadecanoate (n-C16:0); potassium; L-leucine; L-lysinium(1+); magnesium; Mn2+; Sodium; Nicotinate; Nitrite; octadecanoate (n-C18:0); Protoheme; hydrogenphosphate; L-proline; Putrescine; L-serine; sulfate; Spermidine; L-threonine; Thymidine; tetradecanoate (n-C14:0); uracil; Uridine; L-valine; Xanthine; aldehydo-D-xylose; Zinc.
Boundary reactions, extracellular, leaves the system: Arsenobetaine; Cob(II)alamin; Cadmium; N,N-diacetylchitobiose; carbon dioxide; chromate; crotonobetaine; Deoxyinosine; Deoxyuridine; D-Galacturonate; gamma-butyrobetaine; glycolaldehyde; D-glucuronate; glycine betaine; Hg2+; Inosine; Isobutyrate, 2-Methylpropanoate; (R)-lactate; (S)-lactate; mannotriose (beta-1,4); Ammonium; O2; propionate; Diphosphate; Stachyose; Succinate; Urea.
Boundary reactions, cytosol, leaves the system: Produced biomass.